Pathway: Lipoic acid metabolism - Streptococcus salivarius 57.I
KEGG pathway stf00785
Organism: Streptococcus salivarius 57.I (Prokaryotes > Bacteria > Bacilli > Streptococcus)
Projected from a reference pathway through KEGG orthologs, so not all of it need apply to this organism.
Class: Metabolism > Metabolism of cofactors and vitamins

Pyruvate oxidation, pyruvate => acetyl-CoA (module M00307, complete in this genome)
(1) Pyruvate + Thiamin diphosphate => 2-(alpha-Hydroxyethyl)thiamine diphosphate. Pyruvate + Thiamin diphosphate <=> 2-(alpha-Hydroxyethyl)thiamine diphosphate + CO2 (R00014, EC 1.2.4.1). Catalysed by pyruvate dehydrogenase E1 component subunit alpha: pdhA (Ssal_01138); pyruvate dehydrogenase E1 component subunit beta: pdhB (Ssal_01137).
(2) 2-(alpha-Hydroxyethyl)thiamine diphosphate + Enzyme N6-(lipoyl)lysine <=> [Dihydrolipoyllysine-residue acetyltransferase] S-acetyldihydrolipoyllysine + Thiamin diphosphate (R03270, EC 1.2.4.1). Catalysed by pyruvate dehydrogenase E1 component subunit alpha: pdhA; pyruvate dehydrogenase E1 component subunit beta: pdhB.
(3) [Dihydrolipoyllysine-residue acetyltransferase] S-acetyldihydrolipoyllysine => Acetyl-CoA + Enzyme N6-(dihydrolipoyl)lysine. Acetyl-CoA + Enzyme N6-(dihydrolipoyl)lysine <=> CoA + [Dihydrolipoyllysine-residue acetyltransferase] S-acetyldihydrolipoyllysine (R02569, EC 2.3.1.12). Catalysed by pyruvate dehydrogenase E2 component (dihydrolipoyllysine-residue acetyltransferase): aceF (Ssal_01136).
* Alternative to steps 1-3: Pyruvate => Acetyl-CoA. Pyruvate + CoA + NAD+ <=> Acetyl-CoA + CO2 + NADH + H+ (R00209, EC 1.2.1.104). Catalysed by pyruvate dehydrogenase E1 component subunit alpha: pdhA; pyruvate dehydrogenase E1 component subunit beta: pdhB; dihydrolipoyl dehydrogenase: lpd (Ssal_01135); pyruvate dehydrogenase E2 component (dihydrolipoyllysine-residue acetyltransferase): aceF.
(4) Enzyme N6-(dihydrolipoyl)lysine <=> Enzyme N6-(lipoyl)lysine. Enzyme N6-(dihydrolipoyl)lysine + NAD+ <=> Enzyme N6-(lipoyl)lysine + NADH + H+ (R07618, EC 1.8.1.4). Catalysed by dihydrolipoyl dehydrogenase: lpd.

Further reactions
* Dihydrolipoylprotein <=> Lipoylprotein. Dihydrolipoylprotein + NAD+ <=> Lipoylprotein + NADH + H+ (R03815, EC 1.8.1.4). Catalysed by dihydrolipoyl dehydrogenase: lpd.
* (R)-Lipoate => Lipoyl-AMP. ATP + (R)-Lipoate <=> Diphosphate + Lipoyl-AMP (R07770, EC 6.3.1.20). Catalysed by lipoate---protein ligase: lplA (Ssal_01112).
* Octanoic acid => [Lipoyl-carrier protein E2]-N6-octanoyl-L-lysine. ATP + Octanoic acid + Lipoyl-carrier protein E2 <=> [Lipoyl-carrier protein E2]-N6-octanoyl-L-lysine + AMP + Diphosphate (R12429, EC 6.3.1.20). Catalysed by lipoate---protein ligase: lplA.
* (R)-Lipoate => Lipoylprotein. ATP + (R)-Lipoate + Glycine cleavage system H <=> Lipoylprotein + AMP + Diphosphate (R12433, EC 6.3.1.20). Catalysed by lipoate---protein ligase: lplA.
* Dihydrolipoate => Dihydrolipoyl-AMP. ATP + Dihydrolipoate <=> Dihydrolipoyl-AMP + Diphosphate (R12434). Catalysed by lipoate---protein ligase: lplA.
* (R)-Lipoate => Enzyme N6-(lipoyl)lysine. ATP + (R)-Lipoate + Lipoyl-carrier protein E2 <=> Enzyme N6-(lipoyl)lysine + AMP + Diphosphate (R12449, EC 6.3.1.20). Catalysed by lipoate---protein ligase: lplA.

Modules complete in this genome
* Pyruvate oxidation, pyruvate => acetyl-CoA (M00307)
